# Cardiolipin Biosynthesis CL(12:0/14:0/18:0/20:1(13Z)) (PW006257)

Organism: Saccharomyces cerevisiae S288C
Source: YMDB

## Reactions of these enzymes among the pathway's metabolites
1. PA(12:0/14:0) + Hydrogen Ion + Cytidine triphosphate => Pyrophosphate + CDP-DG(12:0/14:0); enzyme: Phosphatidate cytidylyltransferase (CDS1), Phosphatidate cytidylyltransferase, mitochondrial (TAM41)
2. CDP-DG(12:0/14:0) + Glycerol 3-phosphate => PGP(16:0/16:0) + Hydrogen Ion + Cytidine monophosphate; enzyme: CDP-diacylglycerol--glycerol-3-phosphate 3-phosphatidyltransferase (PGS1)
3. PGP(16:0/16:0) + water => phosphate + PG(16:0/16:0); enzyme: Phosphatidylglycerophosphatase GEP4, mitochondrial (GEP4)
4. PG(16:0/16:0) + CDP-DG(18:0/20:1(13Z)) => Cytidine monophosphate + Hydrogen Ion + CL(12:0/14:0/18:0/20:1(13Z)); enzyme: Cardiolipin synthase (CRD1)
5. CL(12:0/14:0/18:0/20:1(13Z)) => 1-MLCL(0:0/12:0/14:0/18:0); enzyme: Cld1p (N1P9W4)
6. 2-MLCL(12:0/14:0/18:0/0:0) => CL(12:0/14:0/18:0/20:1(13Z)); enzyme: Taz1p (N1NWI7)

## Proteins
Probable 1-acyl-sn-glycerol-3-phosphate acyltransferase (SLC1, YDL052C, P33333); Glycerol-3-phosphate O-acyltransferase 1 (GPT1, YBL011W, P32784); Glycerol-3-phosphate O-acyltransferase 2 (GPT2, YKR067W, P36148); Lysophospholipid acyltransferase (ALE1, YOR175C, Q08548); CDP-diacylglycerol--glycerol-3-phosphate 3-phosphatidyltransferase (PGS1, YCL004W, P25578); Phosphatidate cytidylyltransferase (CDS1, YBR029C, P38221); Cardiolipin synthase (CRD1, YDL142C, Q07560); Lipase 5 (TGL5, YOR081C, Q12043); Lipase 4 (TGL4, YKR089C, P36165); Phosphatidylglycerophosphatase GEP4, mitochondrial (GEP4, YHR100C, P38812); Taz1p (N1NWI7); Cld1p (N1P9W4); Mitochondrial distribution and morphology protein 35 (MDM35, YKL053C-A, O60200); Mitochondrial distribution and morphology protein 10 (MDM10, YAL010C, P18409); Maintenance of mitochondrial morphology protein 1 (MMM1, YLL006W, P41800); Mitochondrial distribution and morphology protein 34 (MDM34, YGL219C, P53083); Phosphatidate cytidylyltransferase, mitochondrial (TAM41, YGR046W, P53230); Protein UPS1, mitochondrial (UPS1, YLR193C, Q05776); Lysophosphatidic acid:oleoyl-CoA acyltransferase 1 (LOA1, YPR139C, Q06508); Mitochondrial distribution and morphology protein 12 (MDM12, YOL009C, Q92328)

## Metabolites
Coenzyme A; Glycerol 3-phosphate; Pyrophosphate; LPA(16:0/0:0); Cytidine triphosphate; Palmityl-CoA; Dihydroxyacetone phosphate; Cytidine monophosphate; NADPH; NADP; hexadec-2-enoyl-CoA; palmitoyl-CoA; hydron; water; phosphate; PA(16:0/16:1(9Z)); CL(12:0/14:0/18:0/20:1(13Z)); 1-MLCL(0:0/12:0/14:0/18:0); 2-MLCL(12:0/14:0/18:0/0:0); CDP-DG(12:0/14:0); CDP-DG(18:0/20:1(13Z)); PA(12:0/14:0); PGP(16:0/16:0); PG(16:0/16:0); Glycerone phosphate